Cardiolipin Biosynthesis CL(i-13:0/14:0/14:0/i-21:0) (PW316085)

Organism: Mus musculus
Category: Metabolic
Propagated by homology from PW233031

Reactions among these elements
1. Dihydroxyacetone phosphate + NADH => Glycerol 3-phosphate + NAD; catalyst: Glycerol-3-phosphate dehydrogenase [NAD(+)], cytoplasmic (Gpd1)
2. Isotridecanoyl-CoA + Glycerol 3-phosphate => Coenzyme A + LysoPA(i-13:0/0:0); catalyst: Glycerol-3-phosphate acyltransferase

Proteins
Glycerol-3-phosphate dehydrogenase [NAD(+)], cytoplasmic (Gpd1, P13707); Glycerol-3-phosphate dehydrogenase [NAD(+)], cytoplasmic (Gpd1, Q5DTS5); 1-Acyl-sn-glycerol-3-phosphate acyltransferase epsilon (Agpat5, Q9D1E8); 1-acyl-sn-glycerol-3-phosphate acyltransferase epsilon (Agpat5, Q8CGN6); Phosphatidate cytidylyltransferase 2 (Cds2, Q99L43); Phosphatidate cytidylyltransferase 2 (Cds2, Q6NSU1); CDP-diacylglycerol--glycerol-3-phosphate 3-phosphatidyltransferase, mitochondrial (Pgs1, Q8BHF7); CDP-diacylglycerol--glycerol-3-phosphate 3-phosphatidyltransferase, mitochondrial (Pgs1, Q8R4R7); Phosphatidylglycerophosphatase and protein-tyrosine phosphatase 1 (Ptpmt1, Q66GT5); Phosphatidylglycerophosphatase and protein-tyrosine phosphatase 1 (Ptpmt1, Q9D622); Glycerol-3-phosphate acyltransferase; Cardiolipin synthase

Genes in the diagram
Gpam, Crls1

Metabolites
Coenzyme A; Cytidine monophosphate; Cytidine triphosphate; Dihydroxyacetone phosphate; Glycerol 3-phosphate; Hydrogen Ion; Isotridecanoyl-CoA; LysoPA(i-13:0/0:0); NAD; NADH; PG(16:0/16:0); Phosphate; Pyrophosphate; Tetradecanoyl-CoA ; Water

Summary
Cardiolipin (CL) is an important component of the inner mitochondrial membrane where it constitutes about 20% of the total lipid composition. It is essential for the optimal function of numerous enzymes that are involved in mitochondrial energy metabolism (Wikipedia). Cardiolipin biosynthesis occurs mainly in the mitochondria, but there also exists an alternative synthesis route for CDP-diacylglycerol that takes place in the endoplasmic reticulum. This second route may supplement this pathway. All membrane-localized enzymes are coloured dark green in the image. First, dihydroxyacetone phosphate (or glycerone phosphate) from glycolysis is used by the cytosolic enzyme glycerol-3-phosphate dehydrogenase [NAD(+)] to synthesize sn-glycerol 3-phosphate. Second, the mitochondrial outer membrane enzyme glycerol-3-phosphate acyltransferase esterifies an acyl-group to the sn-1 position of sn-glycerol 3-phosphate to form 1-acyl-sn-glycerol 3-phosphate (lysophosphatidic acid or LPA). Third, the enzyme 1-acyl-sn-glycerol-3-phosphate acyltransferase converts LPA into phosphatidic acid (PA or 1,2-diacyl-sn-glycerol 3-phosphate) by esterifying an acyl-group to the sn-2 position of the glycerol backbone. PA is then transferred to the inner mitochondrial membrane to continue cardiolipin synthesis. Fourth, magnesium-dependent phosphatidate cytidylyltransferase catalyzes the conversion of PA into CDP-diacylglycerol. Fifth, CDP-diacylglycerol--glycerol-3-phosphate 3-phosphatidyltransferase synthesizes phosphatidylglycerophosphate (PGP). Sixth, phosphatidylglycerophosphatase and protein-tyrosine phosphatase dephosphorylates PGP to form phosphatidylglycerol (PG). Last, cardiolipin synthase catalyzes the synthesis of cardiolipin by transferring a phosphatidyl group from a second CDP-diacylglycerol to PG. It requires a divalent metal cation cofactor.